1307428.4 (emmamglass/Bacterial_Pathogens_GENRE_Database): Citrate cycle (TCA cycle)
Organism: Fusobacterium nucleatum subsp. nucleatum ChDC F316
3 reactions and 6 genes.
The model file names no subsystems; reactions are grouped by the subsystem or pathway that their identifiers have in BiGG, VMH, KEGG or MetaCyc, so a group may be only a fragment of its pathway.
Identifiers like acou:A5CBH24_22560 are KEGG genes, often of other species, which seem to stand in for this genome's matching genes.

1. Pyruvic Carboxylase, EC 6.4.1.1
   H2CO3 + ATP + Pyruvate -> ADP + Phosphate + Oxaloacetate + H+  (cytosol)
   Genes: acou:A5CBH24_22560

2. Complex_II, EC 1.3.5.1
   Q + Succinate <-> QH2 + Fumarate  (cytosol)
   Genes: fnu:FN0050 or fne:FSDG_02269 or fva:FV113G1_03730 or ssm:Spirs_0850

3. Fumarate Hydratase, EC 4.2.1.2
   L-Malate <-> H2O + Fumarate  (cytosol)
   Genes: ccv:CCV52592_0433